One subsystem of 2702.451 (emmamglass/bacterialvaginosis_interactions), a genome-scale metabolic model of Gardnerella vaginalis: 8 reactions and 6 genes.
The model file names no subsystems; reactions are grouped by the subsystem or pathway that their identifiers have in BiGG, VMH, KEGG or MetaCyc, so a group may be only a fragment of its pathway.
The model names genes by KEGG entries, such as gva:HMPREF0424_1105. These are probably homologs, not this organism's own genes.

1. Udp-N-Acetylmuramoyl-L-Alanyl-D-Glutamyl-L-Lysine:Alanyl-D-Alanine Ligase (Adp-Forming), EC 6.3.2.10
   UDP-N-acetylmuramoyl-L-alanyl-D-glutamyl-L-lysine + ATP + Ala-Ala ⇌ UDP-N-acetylmuramoyl-L-alanyl-D-glutamyl-L-lysyl-D-alanyl-D-alanine + ADP + Phosphate + H+  (cytosol)
   Genes: gva:HMPREF0424_1105 or slac:SKTS_14590

2. Undecaprenyl-diphosphate phosphohydrolase, EC 3.6.1.27
   Bactoprenyl diphosphate + H2O → Phosphate + 2 H+ + Undecaprenylphosphate  (cytosol)
   Genes: slu:KE3_1649

3. Udpmurac(Oyl-L-Ala-D-Gamma-Glu-L-Lys-D-Ala-D-Ala):Undecaprenyl-Phosphate Phospho-N-Acetylmuramoyl-Pentapeptide-Transferase, EC 2.7.8.13
   UDPMurAc(oyl-L-Ala-D-gamma-Glu-L-Lys-D-Ala-D-Ala) + Undecaprenylphosphate ⇌ MurAc(oyl-L-Ala-D-gamma-Glu-L-Lys-D-Ala-D-Ala)-diphospho- undecaprenol + UMP  (cytosol)
   Genes: gva:HMPREF0424_1104

4. Udp-N-Acetylmuramoyl-L-Alanyl-Gamma-D-Glutamyl-Meso-2,6-Diaminopimeloyl-D-Alanyl-D-Alanine:Undecaprenyl-Phosphate Phospho-N-Acetylmuramoyl-Pentapeptide-Transferase, EC 2.7.8.13
   Undecaprenylphosphate + UDP-N-acetylmuramoyl-L-alanyl-D-glutamyl-6-carboxy-L-lysyl-D-alanyl- D-alanine ⇌ UMP + Undecaprenyl-diphospho-N-acetylmuramoyl-L-alanyl-D-glutamyl-meso-2-6-diaminopimeloyl-D-alanyl-D-alanine  (cytosol)
   Genes: gva:HMPREF0424_1104

5. Udp-N-Acetyl-D-Glucosamine:Undecaprenyl-Diphospho-N-Acetylmuramoyl-L-Alanyl-Gamma-D-Glutamyl-Meso-2,6-Diaminopimeloyl-D-Alanyl-D-Alanine 4-Beta-N-Acetylglucosaminlytransferase, EC 2.4.1.227
   Undecaprenyl-diphospho-N-acetylmuramoyl-L-alanyl-D-glutamyl-meso-2-6-diaminopimeloyl-D-alanyl-D-alanine + UDP-N-acetylglucosamine ⇌ Undecaprenyl-diphospho-N-acetylmuramoyl--N-acetylglucosamine-L-ala-D-glu-meso-2-6-diaminopimeloyl-D-ala-D-ala + UDP  (cytosol)
   Genes: gva:HMPREF0424_1101 or lxy:O159_16300

6. Udp-N-Acetyl-D-Glucosamine:N-Acetyl-Alpha-D-Muramyl(Oyl-L-Ala-Gamma-D-Glu-L-Lys-D-Ala-D-Ala)-Diphosphoundecaprenol 4-Beta-N-Acetylglucosaminlytransferase, EC 2.4.1.227
   MurAc(oyl-L-Ala-D-gamma-Glu-L-Lys-D-Ala-D-Ala)-diphospho- undecaprenol + UDP-N-acetylglucosamine ⇌ Undecaprenyl-diphospho-N-acetylmuramoyl-(N-acetylglucosamine)-L-alanyl-gamma-D-glutamyl-L-lysyl-D-alanyl-D-alanine + UDP  (cytosol)
   Genes: gva:HMPREF0424_1101 or lxy:O159_16300

7. UDP-N-acetylmuramoyl-L-alanyl-D-glutamate:L-lysine ligase, EC 6.3.2.7
   ATP + L-Lysine + UDP-N-acetylmuramoyl-L-alanyl-D-glutamate → UDP-N-acetylmuramoyl-L-alanyl-gamma-D-glutamyl-L-lysine + ADP + Phosphate + H+  (cytosol)

8. UDP-N-acetylmuramoyl-L-alanyl-D-glutamyl-L-lysine:alanyl-D-alanine, EC 6.3.2.10
   UDP-N-acetylmuramoyl-L-alanyl-gamma-D-glutamyl-L-lysine + ATP + Ala-Ala → UDPMurAc(oyl-L-Ala-D-gamma-Glu-L-Lys-D-Ala-D-Ala) + ADP + Phosphate + H+  (cytosol)

Genes: gva:HMPREF0424_1105, slac:SKTS_14590, slu:KE3_1649, gva:HMPREF0424_1101, lxy:O159_16300, gva:HMPREF0424_1104

Subsystem: Peptidoglycan biosynthesis